Valine, leucine and isoleucine degradation in Limosilactobacillus reuteri
Subsystem of Lreu_MM2_3 (Lactobacillus_reuteri_MM41A_GEM), a genome-scale metabolic model of Limosilactobacillus reuteri. It holds 3 reactions and 4 genes.
The model file names no subsystems; reactions are grouped by the subsystem or pathway that their identifiers have in BiGG, VMH, KEGG or MetaCyc, so a group may be only a fragment of its pathway.

1. 2-oxoisovalerate dehydrogenase (acylating; 4-methyl-2-oxopentaoate), EC 1.2.1.-, 1.2.1.25
   4-Methyl-2-oxopentanoate + CoA + NAD+ → CO2 + Isovaleryl-CoA + NADH  (cytosol)
   Genes: HMPREF0535_RS06450 and HMPREF0535_RS06445 and HMPREF0535_RS06440 and HMPREF0535_RS06455
   Rhea 25177, 25178; KEGG R01651; MetaNetX MNXR102172 Closed in the default model.

2. 2-oxoisovalerate dehydrogenase (acylating; 3-methyl-2-oxobutanoate), EC 1.2.1.25
   3-Methyl-2-oxobutanoate + CoA + NAD+ → CO2 + Isobutyryl-CoA + NADH  (cytosol)
   Genes: HMPREF0535_RS06450 and HMPREF0535_RS06445 and HMPREF0535_RS06440 and HMPREF0535_RS06455
   Rhea 13997, 13998; KEGG R01210; MetaNetX MNXR102173 Closed in the default model.

3. 2-oxoisovalerate dehydrogenase (acylating; 3-methyl-2-oxopentanoate), EC 1.2.1.-, 1.2.1.25
   (S)-3-Methyl-2-oxopentanoate + CoA + NAD+ → 2-Methylbutanoyl-CoA + CO2 + NADH  (cytosol)
   Genes: HMPREF0535_RS06450 and HMPREF0535_RS06445 and HMPREF0535_RS06440 and HMPREF0535_RS06455
   Rhea 30907, 30908; MetaNetX MNXR102174 Closed in the default model.